Path2Models BMID000000141508: Thiamine metabolism
Organism: Thermoanaerobacterium thermosaccharolyticum (strain ATCC 7956 / DSM 571 / NCIB 9385 / NCA 3814)
13 reactions and 14 genes.
The model assigns no subsystems; reactions are grouped by the KEGG pathway of their KEGG reaction, so a group may be only a fragment of its pathway. Arrows are two-way because the pipeline did not curate directions.

1. ATP:thiamine-diphosphate phosphotransferase (MNXR55955_i), EC 2.7.4.15, 2.7.6.2
   Thiamin triphosphate + ADP ⇌ ATP + Thiamine diphosphate  (intracellular)
   Genes: TTHE_RS07525
   KEGG R00616

2. ATP:thiamine diphosphotransferase (MNXR59170_i), EC 2.7.6.2
   H(+) + AMP + Thiamine diphosphate ⇌ ATP + Thiamine  (intracellular)
   Genes: TTHE_RS07525
   KEGG R00619

3. Thiamin-triphosphate phosphohydrolase (MNXR55944_i), EC 3.6.1.28
   Thiamin triphosphate + H2O ⇌ H(+) + Thiamine diphosphate + phosphate  (intracellular)
   Genes: TTHE_RS07525
   KEGG R00618

4. ATP:thiamin-phosphate phosphotransferase (MNXR55959_i), EC 2.7.4.16
   ATP + thiamine(1+) monophosphate(2-) ⇌ ADP + Thiamine diphosphate  (intracellular)
   KEGG R00617

5. L-cysteine:[ThiI] sulfurtransferase (MNXR48815_i), EC 2.8.1.7
   L-cysteine zwitterion + [Enzyme]-cysteine ⇌ L-alanine zwitterion + [Enzyme]-S-sulfanylcysteine  (intracellular)
   Genes: nifS or TTHE_RS08830 or TTHE_RS13060
   KEGG R07460

6. R07461 (MNXR17315_i)
   [Enzyme]-S-sulfanylcysteine + C15813 ⇌ C15814  (intracellular)
   Genes: thiI
   KEGG R07461

7. ATP:4-methyl-5-(2-hydroxyethyl)-thiazole 2-phosphotransferase (MNXR2946_i), EC 2.7.1.50
   H(+) + ADP + 4-methyl-5-(2-phosphonatooxyethyl)thiazole(2-) ⇌ ATP + 5-(2-hydroxyethyl)-4-methylthiazole  (intracellular)
   Genes: thiM or MetaCyc_GHGH_1923_MONOMER
   KEGG R04448

8. ATP:4-amino-2-methyl-5-phosphomethylpyrimidine phosphotransferase (MNXR55840_i), EC 2.7.4.7
   2-Methyl-4-amino-5-hydroxymethylpyrimidine diphosphate + ADP ⇌ ATP + 4-amino-2-methyl-5-phosphonatomethylpyrimidine(2-)  (intracellular)
   Genes: thiD or MetaCyc_GHGH_1925_MONOMER
   KEGG R04509

9. ATP:4-amino-5-hydroxymethyl-2-methylpyrimidine 5-phosphotransferase (MNXR2985_i), EC 2.7.1.49
   H(+) + ADP + 4-amino-2-methyl-5-phosphonatomethylpyrimidine(2-) ⇌ ATP + 4-amino-5-hydroxymethyl-2-methylpyrimidine  (intracellular)
   Genes: thiD or MetaCyc_GHGH_1925_MONOMER
   KEGG R03471

10. R03472 (MNXR15334_i)
   4-amino-5-hydroxymethyl-2-methylpyrimidine ⇌ 5-amino-1-(5-phosphonato-D-ribosyl)imidazol-3-ium  (intracellular)
   Genes: thiC
   KEGG R03472

11. 2-methyl-4-amino-5-hydroxymethylpyrimidine-diphosphate:4-methyl-5-(2-phosphoethyl)-thiazole 2-methyl-4-aminopyridine-5-methenyltransferase (MNXR55960_i), EC 2.5.1.3
   H(+) + 2-Methyl-4-amino-5-hydroxymethylpyrimidine diphosphate + 4-methyl-5-(2-phosphonatooxyethyl)thiazole(2-) ⇌ diphosphate(3-) + thiamine(1+) monophosphate(2-)  (intracellular)
   Genes: thiE or MetaCyc_GHGH_1922_MONOMER
   KEGG R03223

12. 1-Deoxy-D-xylulose-5-phosphate pyruvate-lyase (carboxylating) (MNXR1819_i), EC 2.2.1.7
   H(+) + pyruvate + D-glyceraldehyde 3-phosphate ⇌ CO(2) + 1-deoxy-D-xylulose 5-phosphate(2-)  (intracellular)
   Genes: dxs or MetaCyc_GHGH_1357_MONOMER
   KEGG R05636

13. 2-(2-carboxy-4-methylthiazol-5-yl)ethyl phosphate isomerase (MNXR19154_i), EC 5.3.99.10
   2-(2-carboxy-4-methylthiazol-5-yl)ethyl phosphate ⇌ (R,Z)- 2-(2-carboxy-4-methylthiazol-5(2H)-ylidene)ethyl phosphate  (intracellular)
   Genes: MetaCyc_GHGH_1922_MONOMER
   KEGG R09977

Genes: TTHE_RS07525, thiI, nifS, TTHE_RS08830, TTHE_RS13060, thiC, thiM, MetaCyc_GHGH_1923_MONOMER, thiD, MetaCyc_GHGH_1925_MONOMER, thiE, MetaCyc_GHGH_1922_MONOMER, dxs, MetaCyc_GHGH_1357_MONOMER